KBase model GCF_000755145.1: Oxidative Phosphorylation
Organism: Treponema putidum
5 reactions and 5 genes.
The model file names no subsystems; reactions are grouped by the subsystem or pathway that their identifiers have in BiGG, VMH, KEGG or MetaCyc, so a group may be only a fragment of its pathway.

1. NAD(P) transhydrogenase, EC 1.6.1.1
   NADH [cytosol] + NADP [cytosol] + 2 H+ [extracellular space] <-> NAD [cytosol] + NADPH [cytosol] + 2 H+ [cytosol]
   Genes: JO40_RS00020 and JO40_RS00030 and JO40_RS00025

2. lactate oxidation, EC 1.1.2.3
   L-Lactate + Ubiquinone-8 -> Pyruvate + Ubiquinol-8  (cytosol)
   Genes: JO40_RS06850

3. NADH dehydrogenase (menaquinone-8 & 2 protons), EC 1.6.5.3
   NADH [cytosol] + 3 H+ [cytosol] + Menaquinone 8 [cytosol] -> NAD [cytosol] + 2 H+ [extracellular space] + Menaquinol 8 [cytosol]
   Genes: JO40_RS04690

4. NADH dehydrogenase (demethylmenaquinone-8 & 2.8 protons), EC 1.6.5.3
   NADH [cytosol] + 3.8 H+ [cytosol] + 2-Demethylmenaquinone 8 [cytosol] <-> NAD [cytosol] + 2.8 H+ [extracellular space] + 2-Demethylmenaquinol 8 [cytosol]
   Genes: JO40_RS04690

5. L-Lactate dehydrogenase (menaquinone), EC 1.1.2.3
   L-Lactate + Menaquinone 8 -> Pyruvate + Menaquinol 8  (cytosol)
   Genes: JO40_RS06850

Genes: JO40_RS00020, JO40_RS00030, JO40_RS00025, JO40_RS06850, JO40_RS04690